One subsystem of SRR9275439.asm1 (Gibbons-Lab/2021_microbiome_course_data), a genome-scale metabolic model of an organism or community that the file does not name: 11 reactions and 4 genes.
The model file names no subsystems; reactions are grouped by the subsystem or pathway that their identifiers have in BiGG, VMH, KEGG or MetaCyc, so a group may be only a fragment of its pathway.

- H+ + 2 NADPH + 2 4 6 Trinitrotoluene → 4 Hydroxylamino 2 6 dinitrotoluene + H2O + 2 NADP+ in the cytosol. TNT nitroreductase 4 Hydroxylamino 2 6 dinitrotoluene, encoded by k141_110_71.
- 4 Hydroxylamino 2 6 dinitrotoluene + 2 4 6 trinitrotoluene Meisenheimer dihydride complex → N N bis 3 5 dinitrotolyl amine + H2O + Nitrite in the cytosol. 2 4 6 dinitrotoluene meisenheimer dihydrideTNT derived hydroxylamines condensation, spontaneous (no gene).
- N N bis 3 5 dinitrotolyl amine [cytosol] + H+ [periplasm] → N N bis 3 5 dinitrotolyl amine [extracellular space] + H+ [cytosol]. N N bis 3 5 dinitrotolyl  amine extrusion pump, encoded by k141_51_44 and k141_51_45 and k141_51_46.
- H+ + 2 NADH + 2 4 6 Trinitrotoluene → 4 Hydroxylamino 2 6 dinitrotoluene + H2O + 2 NAD+ in the cytosol. TNT nitroreductase 4 Hydroxylamino 2 6 dinitrotoluene, encoded by k141_110_71.
- H+ + 2 NADPH + 2 4 6 Trinitrotoluene → 2 Hydroxylamino 4 6 dinitrotoluene + H2O + 2 NADP+ in the cytosol. TNT nitroreductase 2 Hydroxylamino 4 6 dinitrotoluene, encoded by k141_110_71.
- 2 Hydroxylamino 4 6 dinitrotoluene + 2 4 6 trinitrotoluene Meisenheimer dihydride complex → N 2 methyl 3 5 dinitrophenyl 4 methyl 3 5 dinitroaniline + H2O + Nitrite in the cytosol. 2 4 6 dinitrotoluene meisenheimer dihydrideTNT derived hydroxylamines condensation, spontaneous (no gene).
- N 2 methyl 3 5 dinitrophenyl 4 methyl 3 5 dinitroaniline [cytosol] + H+ [periplasm] → N 2 methyl 3 5 dinitrophenyl 4 methyl 3 5 dinitroaniline [extracellular space] + H+ [cytosol]. N  2 methyl 3 5 dinitrophenyl  4 methyl 3 5 dinitroaniline extrusion pump, encoded by k141_51_44 and k141_51_45 and k141_51_46.
- H+ + 2 NADH + 2 4 6 Trinitrotoluene → 2 Hydroxylamino 4 6 dinitrotoluene + H2O + 2 NAD+ in the cytosol. TNT nitroreductase 2 Hydroxylamino 4 6 dinitrotoluene, encoded by k141_110_71.
- H+ + NADPH + 2 2 4 6 Trinitrotoluene → NADP+ + 2 2 4 6 Trinitrotoluene Meisenheimer monohydride complex in the cytosol. TNT nitroreductase Meisenheimer monohydride complex forming, no gene assigned.
- H+ + NADPH + 2 2 4 6 Trinitrotoluene Meisenheimer monohydride complex → NADP+ + 2 2 4 6 trinitrotoluene Meisenheimer dihydride complex in the cytosol. TNT nitroreductase Meisenheimer dihydride complex forming, no gene assigned.
- H+ [periplasm] + 2 4 6 Trinitrotoluene [cytosol] → H+ [cytosol] + 2 4 6 Trinitrotoluene [extracellular space]. 2 4 6 trinitrotoluene extrusion pump, encoded by k141_51_44 and k141_51_45 and k141_51_46.

Genes: k141_51_44, k141_51_45, k141_51_46, k141_110_71

Subsystem: Xenobiotic tolerance